Fatty acid synthesis in Bacillus cereus BAG5O 1
Subsystem of AGORA2 Bacillus cereus BAG5O 1, a genome-scale metabolic model of Bacillus cereus BAG5O 1, version 2.01. It holds 127 reactions and 33 genes.

1. 2-methylpropionyl-ACPmalonyl-[acyl-carrier-protein] C-acyltransferase (decarboxylating), EC 2.3.1.41
   2-methylpropionyl-ACP,isobutyryl-ACP + H+ + Malonyl-[acyl-carrier protein] => 4-methyl-3-oxo-pentanoyl-ACP + acyl carrier protein + CO2  (cytosol)
   Genes: IEC_RS02070 and IEC_RS02075
   MetaNetX MNXR47568

2. 4-methyl-3-oxo-pentanoyl-ACPNADP+ oxidoreductase, EC 1.1.1.100
   4-methyl-3-oxo-pentanoyl-ACP + H+ + NADPH <=> 4-methyl-3-hydroxy-pentanoyl-ACP + NADP+  (cytosol)
   Genes: IEC_RS07610 or IEC_RS14780 or IEC_RS24055 or IEC_RS13180 or IEC_RS15955 or IEC_RS18900 or IEC_RS05755
   MetaNetX MNXR27684

3. 3-methylbutanoyl-ACPmalonyl-[acyl-carrier-protein] C-acyltransferase (decarboxylating), EC 2.3.1.41
   3-methylbutanoyl-ACP,isovaleryl-ACP + H+ + Malonyl-[acyl-carrier protein] => 5-methyl-3-oxo-hexanoyl-ACP + acyl carrier protein + CO2  (cytosol)
   Genes: IEC_RS02070 and IEC_RS02075
   MetaNetX MNXR47561

4. 5-methyl-3-oxo-hexanoyl-ACPNADP+ oxidoreductase, EC 1.1.1.100
   5-methyl-3-oxo-hexanoyl-ACP + H+ + NADPH <=> 5-methyl-3-hydroxy-hexanoyl-ACP + NADP+  (cytosol)
   Genes: IEC_RS15955 or IEC_RS05755 or IEC_RS18900 or IEC_RS24055 or IEC_RS14780 or IEC_RS07610 or IEC_RS13180
   MetaNetX MNXR27659

5. 5-methyl-3-hydroxy-hexanoyl-ACP hydro-lyase, EC 4.2.1.59
   5-methyl-3-hydroxy-hexanoyl-ACP => 5-methyl-trans-hex-2-enoyl-ACP + H2O  (cytosol)
   MetaNetX MNXR27660

6. 5-methyl-trans-hex-2-enoyl-ACPNAD+ oxidoreductase (A-specific), EC 1.3.1.9
   5-methyl-trans-hex-2-enoyl-ACP + H+ + NADH => 5-methyl-hexanoyl-ACP + NAD+  (cytosol)
   Genes: IEC_RS02285
   MetaNetX MNXR27713

7. 5-methyl-hexanoyl-ACPmalonyl-[acyl-carrier-protein] C-acyltransferase (decarboxylating), EC 2.3.1.41
   5-methyl-hexanoyl-ACP + H+ + Malonyl-[acyl-carrier protein] => 7-methyl-3-oxo-octanoyl-ACP + acyl carrier protein + CO2  (cytosol)
   Genes: IEC_RS02070 and IEC_RS02075
   MetaNetX MNXR47562

8. 7-methyl-3-oxo-octanoyl-ACPNADP+ oxidoreductase, EC 1.1.1.100
   7-methyl-3-oxo-octanoyl-ACP + H+ + NADPH <=> 7-methyl-3-hydroxy-octanoyl-ACP + NADP+  (cytosol)
   Genes: IEC_RS24055 or IEC_RS14780 or IEC_RS07610 or IEC_RS13180 or IEC_RS15955 or IEC_RS05755 or IEC_RS18900
   MetaNetX MNXR27663

9. 7-methyl-3-hydroxy-octanoyl-ACP hydro-lyase, EC 4.2.1.59
   7-methyl-3-hydroxy-octanoyl-ACP => 7-methyl-trans-oct-2-enoyl-ACP + H2O  (cytosol)
   MetaNetX MNXR27664

10. 7-methyl-trans-oct-2-enoyl-ACPNAD+ oxidoreductase (A-specific), EC 1.3.1.9
   7-methyl-trans-oct-2-enoyl-ACP + H+ + NADH => 7-methyl-octanoyl-ACP + NAD+  (cytosol)
   Genes: IEC_RS02285
   MetaNetX MNXR27714

11. 7-methyl-octanoyl-ACPmalonyl-[acyl-carrier-protein] C-acyltransferase (decarboxylating), EC 2.3.1.41
   7-methyl-octanoyl-ACP + H+ + Malonyl-[acyl-carrier protein] => 9-methyl-3-oxo-decanoyl-ACP + acyl carrier protein + CO2  (cytosol)
   Genes: IEC_RS02070 and IEC_RS02075
   MetaNetX MNXR47563

12. 9-methyl-3-oxo-decanoyl-ACPNADP+ oxidoreductase, EC 1.1.1.100
   9-methyl-3-oxo-decanoyl-ACP + H+ + NADPH <=> 9-methyl-3-hydroxy-decanoyl-ACP + NADP+  (cytosol)
   Genes: IEC_RS15955 or IEC_RS18900 or IEC_RS05755 or IEC_RS07610 or IEC_RS14780 or IEC_RS24055 or IEC_RS13180
   MetaNetX MNXR27667

13. 9-methyl-3-hydroxy-decanoyl-ACP hydro-lyase, EC 4.2.1.59
   9-methyl-3-hydroxy-decanoyl-ACP => 9-methyl-trans-dec-2-enoyl-ACP + H2O  (cytosol)
   MetaNetX MNXR27668

14. 9-methyl-trans-dec-2-enoyl-ACPNAD+ oxidoreductase (A-specific), EC 1.3.1.9
   9-methyl-trans-dec-2-enoyl-ACP + H+ + NADH => 9-methyl-decanoyl-ACP + NAD+  (cytosol)
   Genes: IEC_RS02285
   MetaNetX MNXR27715

15. 9-methyl-decanoyl-ACPmalonyl-[acyl-carrier-protein] C-acyltransferase (decarboxylating), EC 2.3.1.41
   9-methyl-decanoyl-ACP + H+ + Malonyl-[acyl-carrier protein] => 11-methyl-3-oxo-dodecanoyl-ACP + acyl carrier protein + CO2  (cytosol)
   Genes: IEC_RS02075 and IEC_RS02070
   MetaNetX MNXR47564

16. 11-methyl-3-oxo-dodecanoyl-ACPNADP+ oxidoreductase, EC 1.1.1.100
   11-methyl-3-oxo-dodecanoyl-ACP + H+ + NADPH <=> 11-methyl-3-hydroxy-dodecanoyl-ACP + NADP+  (cytosol)
   Genes: IEC_RS15955 or IEC_RS18900 or IEC_RS05755 or IEC_RS07610 or IEC_RS24055 or IEC_RS14780 or IEC_RS13180
   MetaNetX MNXR27671

17. 11-methyl-3-hydroxy-dodecanoyl-ACP hydro-lyase, EC 4.2.1.59
   11-methyl-3-hydroxy-dodecanoyl-ACP => 11-methyl-trans-dodec-2-enoyl-ACP + H2O  (cytosol)
   MetaNetX MNXR27672

18. 11-methyl-trans-dodec-2-enoyl-ACPNAD+ oxidoreductase (A-specific), EC 1.3.1.9
   11-methyl-trans-dodec-2-enoyl-ACP + H+ + NADH => 11-methyl-dodecanoyl-ACP + NAD+  (cytosol)
   Genes: IEC_RS02285
   MetaNetX MNXR27716

19. 11-methyl-dodecanoyl-ACPmalonyl-[acyl-carrier-protein] C-acyltransferase (decarboxylating), EC 2.3.1.41
   11-methyl-dodecanoyl-ACP + H+ + Malonyl-[acyl-carrier protein] => 13-methyl-3-oxo-tetra-decanoyl-ACP + acyl carrier protein + CO2  (cytosol)
   Genes: IEC_RS02070 and IEC_RS02075
   MetaNetX MNXR47565

20. 13-methyl-3-oxo-tetra-decanoyl-ACPNADP+ oxidoreductase, EC 1.1.1.100
   13-methyl-3-oxo-tetra-decanoyl-ACP + H+ + NADPH <=> 13-methyl-3-hydroxy-tetra-decanoyl-ACP + NADP+  (cytosol)
   Genes: IEC_RS15955 or IEC_RS18900 or IEC_RS05755 or IEC_RS07610 or IEC_RS24055 or IEC_RS14780 or IEC_RS13180
   MetaNetX MNXR27675

21. 13-methyl-3-hydroxy-tetra-decanoyl-ACP hydro-lyase, EC 4.2.1.59
   13-methyl-3-hydroxy-tetra-decanoyl-ACP => 13-methyl-trans-tetra-dec-2-enoyl-ACP + H2O  (cytosol)
   MetaNetX MNXR27676

22. 13-methyl-trans-tetra-dec-2-enoyl-ACPNAD+ oxidoreductase (A-specific), EC 1.3.1.9
   13-methyl-trans-tetra-dec-2-enoyl-ACP + H+ + NADH => 13-methyl-tetra-decanoyl-ACP + NAD+  (cytosol)
   Genes: IEC_RS02285
   MetaNetX MNXR27717

23. 13-methyl-tetra-decanoyl-ACPmalonyl-[acyl-carrier-protein] C-acyltransferase (decarboxylating), EC 2.3.1.41
   13-methyl-tetra-decanoyl-ACP + H+ + Malonyl-[acyl-carrier protein] => 15-methyl-3-oxo-hexa-decanoyl-ACP + acyl carrier protein + CO2  (cytosol)
   Genes: IEC_RS02070 and IEC_RS02075
   MetaNetX MNXR47566

24. 15-methyl-3-oxo-hexa-decanoyl-ACPNADP+ oxidoreductase, EC 1.1.1.100
   15-methyl-3-oxo-hexa-decanoyl-ACP + H+ + NADPH <=> 15-methyl-3-hydroxy-hexa-decanoyl-ACP + NADP+  (cytosol)
   Genes: IEC_RS07610 or IEC_RS24055 or IEC_RS14780 or IEC_RS13180 or IEC_RS15955 or IEC_RS18900 or IEC_RS05755
   MetaNetX MNXR27679

25. 15-methyl-3-hydroxy-hexa-decanoyl-ACP hydro-lyase, EC 4.2.1.59
   15-methyl-3-hydroxy-hexa-decanoyl-ACP => 15-methyl-trans-hexa-dec-2-enoyl-ACP + H2O  (cytosol)
   MetaNetX MNXR27680

26. 15-methyl-trans-hexa-dec-2-enoyl-ACPNAD+ oxidoreductase (A-specific), EC 1.3.1.9
   15-methyl-trans-hexa-dec-2-enoyl-ACP + H+ + NADH => 15-methyl-hexa-decanoyl-ACP + NAD+  (cytosol)
   Genes: IEC_RS02285
   MetaNetX MNXR27718

27. 4-methyl-3-oxo-hexanoyl-ACPmalonyl-[acyl-carrier-protein] C-acyltransferase (decarboxylating), EC 2.3.1.41
   2-methylbutanoyl-ACP,2-methylbutyryl-ACP + H+ + Malonyl-[acyl-carrier protein] => 4-methyl-3-oxo-hexanoyl-ACP + acyl carrier protein + CO2  (cytosol)
   Genes: IEC_RS02075 and IEC_RS02070
   MetaNetX MNXR47554

28. 4-methyl-3-oxo-hexanoyl-ACPNADP+ oxidoreductase, EC 1.1.1.100
   4-methyl-3-oxo-hexanoyl-ACP + H+ + NADPH <=> 4-methyl-3-hydroxy-hexanoyl-ACP + NADP+  (cytosol)
   Genes: IEC_RS15955 or IEC_RS18900 or IEC_RS05755 or IEC_RS07610 or IEC_RS24055 or IEC_RS14780 or IEC_RS13180
   MetaNetX MNXR27634

29. 4-methyl-3-hydroxy-hexanoyl-ACP hydro-lyase, EC 4.2.1.59
   4-methyl-3-hydroxy-hexanoyl-ACP => 4-methyl-trans-hex-2-enoyl-ACP + H2O  (cytosol)
   MetaNetX MNXR27635

30. 4-methyl-trans-hex-2-enoyl-ACPNAD+ oxidoreductase (A-specific), EC 1.3.1.9
   4-methyl-trans-hex-2-enoyl-ACP + H+ + NADH => 4-methyl-hexanoyl-ACP + NAD+  (cytosol)
   Genes: IEC_RS02285
   MetaNetX MNXR27707

31. 4-methyl-hexanoyl-ACPmalonyl-[acyl-carrier-protein] C-acyltransferase (decarboxylating), EC 2.3.1.41
   4-methyl-hexanoyl-ACP + H+ + Malonyl-[acyl-carrier protein] => 6-methyl-3-oxo-octanoyl-ACP + acyl carrier protein + CO2  (cytosol)
   Genes: IEC_RS02075 and IEC_RS02070
   MetaNetX MNXR47555

32. 6-methyl-3-oxo-octanoyl-ACPNADP+ oxidoreductase, EC 1.1.1.100
   6-methyl-3-oxo-octanoyl-ACP + H+ + NADPH <=> 6-methyl-3-hydroxy-octanoyl-ACP + NADP+  (cytosol)
   Genes: IEC_RS18900 or IEC_RS05755 or IEC_RS15955 or IEC_RS13180 or IEC_RS07610 or IEC_RS14780 or IEC_RS24055
   MetaNetX MNXR27638

33. 6-methyl-3-hydroxy-octanoyl-ACP hydro-lyase, EC 4.2.1.59
   6-methyl-3-hydroxy-octanoyl-ACP => 6-methyl-trans-oct-2-enoyl-ACP + H2O  (cytosol)
   MetaNetX MNXR27639

34. 6-methyl-trans-oct-2-enoyl-ACPNAD+ oxidoreductase (A-specific), EC 1.3.1.9
   6-methyl-trans-oct-2-enoyl-ACP + H+ + NADH => 6-methyl-octanoyl-ACP + NAD+  (cytosol)
   Genes: IEC_RS02285
   MetaNetX MNXR27708

35. 6-methyl-octanoyl-ACPmalonyl-[acyl-carrier-protein] C-acyltransferase (decarboxylating), EC 2.3.1.41
   6-methyl-octanoyl-ACP + H+ + Malonyl-[acyl-carrier protein] => 8-methyl-3-oxo-decanoyl-ACP + acyl carrier protein + CO2  (cytosol)
   Genes: IEC_RS02070 and IEC_RS02075
   MetaNetX MNXR47556

36. 8-methyl-3-oxo-decanoyl-ACPNADP+ oxidoreductase, EC 1.1.1.100
   8-methyl-3-oxo-decanoyl-ACP + H+ + NADPH <=> 8-methyl-3-hydroxy-decanoyl-ACP + NADP+  (cytosol)
   Genes: IEC_RS15955 or IEC_RS18900 or IEC_RS05755 or IEC_RS07610 or IEC_RS14780 or IEC_RS24055 or IEC_RS13180
   MetaNetX MNXR27642

37. 8-methyl-3-hydroxy-decanoyl-ACP hydro-lyase, EC 4.2.1.59
   8-methyl-3-hydroxy-decanoyl-ACP => 8-methyl-trans-dec-2-enoyl-ACP + H2O  (cytosol)
   MetaNetX MNXR27643

38. 8-methyl-trans-dec-2-enoyl-ACPNAD+ oxidoreductase (A-specific), EC 1.3.1.9
   8-methyl-trans-dec-2-enoyl-ACP + H+ + NADH => 8-methyl-decanoyl-ACP + NAD+  (cytosol)
   Genes: IEC_RS02285
   MetaNetX MNXR27709

39. 8-methyl-decanoyl-ACPmalonyl-[acyl-carrier-protein] C-acyltransferase (decarboxylating), EC 2.3.1.41
   8-methyl-decanoyl-ACP + H+ + Malonyl-[acyl-carrier protein] => 10-methyl-3-oxo-dodecanoyl-ACP + acyl carrier protein + CO2  (cytosol)
   Genes: IEC_RS02075 and IEC_RS02070
   MetaNetX MNXR47557

40. 10-methyl-3-oxo-dodecanoyl-ACPNADP+ oxidoreductase, EC 1.1.1.100
   10-methyl-3-oxo-dodecanoyl-ACP + H+ + NADPH <=> 10-methyl-3-hydroxy-dodecanoyl-ACP + NADP+  (cytosol)
   Genes: IEC_RS15955 or IEC_RS18900 or IEC_RS05755 or IEC_RS07610 or IEC_RS24055 or IEC_RS14780 or IEC_RS13180
   MetaNetX MNXR27646

41. 10-methyl-3-hydroxy-dodecanoyl-ACP hydro-lyase, EC 4.2.1.59
   10-methyl-3-hydroxy-dodecanoyl-ACP => 10-methyl-trans-dodec-2-enoyl-ACP + H2O  (cytosol)
   MetaNetX MNXR27647

42. 10-methyl-trans-dodec-2-enoyl-ACPNAD+ oxidoreductase (A-specific), EC 1.3.1.9
   10-methyl-trans-dodec-2-enoyl-ACP + H+ + NADH => 10-methyl-dodecanoyl-ACP + NAD+  (cytosol)
   Genes: IEC_RS02285
   MetaNetX MNXR27710

43. 10-methyl-dodecanoyl-ACPmalonyl-[acyl-carrier-protein] C-acyltransferase (decarboxylating), EC 2.3.1.41
   10-methyl-dodecanoyl-ACP + H+ + Malonyl-[acyl-carrier protein] => 12-methyl-3-oxo-tetra-decanoyl-ACP + acyl carrier protein + CO2  (cytosol)
   Genes: IEC_RS02075 and IEC_RS02070
   MetaNetX MNXR47558

44. 12-methyl-3-oxo-tetra-decanoyl-ACPNADP+ oxidoreductase, EC 1.1.1.100
   12-methyl-3-oxo-tetra-decanoyl-ACP + H+ + NADPH <=> 12-methyl-3-hydroxy-tetra-decanoyl-ACP + NADP+  (cytosol)
   Genes: IEC_RS24055 or IEC_RS14780 or IEC_RS07610 or IEC_RS13180 or IEC_RS15955 or IEC_RS05755 or IEC_RS18900
   MetaNetX MNXR27650

45. 12-methyl-3-hydroxy-tetra-decanoyl-ACP hydro-lyase, EC 4.2.1.59
   12-methyl-3-hydroxy-tetra-decanoyl-ACP => 12-methyl-trans-tetra-dec-2-enoyl-ACP + H2O  (cytosol)
   MetaNetX MNXR27651

46. 12-methyl-trans-tetra-dec-2-enoyl-ACPNAD+ oxidoreductase (A-specific), EC 1.3.1.9
   12-methyl-trans-tetra-dec-2-enoyl-ACP + H+ + NADH => 12-methyl-tetra-decanoyl-ACP + NAD+  (cytosol)
   Genes: IEC_RS02285
   MetaNetX MNXR27711

47. 12-methyl-tetra-decanoyl-ACPmalonyl-[acyl-carrier-protein] C-acyltransferase (decarboxylating), EC 2.3.1.41
   12-methyl-tetra-decanoyl-ACP + H+ + Malonyl-[acyl-carrier protein] => 14-methyl-3-oxo-hexa-decanoyl-ACP + acyl carrier protein + CO2  (cytosol)
   Genes: IEC_RS02075 and IEC_RS02070
   MetaNetX MNXR47559

48. 14-methyl-3-oxo-hexa-decanoyl-ACPNADP+ oxidoreductase, EC 1.1.1.100
   14-methyl-3-oxo-hexa-decanoyl-ACP + H+ + NADPH <=> 14-methyl-3-hydroxy-hexa-decanoyl-ACP + NADP+  (cytosol)
   Genes: IEC_RS15955 or IEC_RS05755 or IEC_RS18900 or IEC_RS24055 or IEC_RS14780 or IEC_RS07610 or IEC_RS13180
   MetaNetX MNXR27654

49. 14-methyl-3-hydroxy-hexa-decanoyl-ACP hydro-lyase, EC 4.2.1.59
   14-methyl-3-hydroxy-hexa-decanoyl-ACP => 14-methyl-trans-hexa-dec-2-enoyl-ACP + H2O  (cytosol)
   MetaNetX MNXR27655

50. 14-methyl-trans-hexa-dec-2-enoyl-ACPNAD+ oxidoreductase (A-specific), EC 1.3.1.9
   14-methyl-trans-hexa-dec-2-enoyl-ACP + H+ + NADH => 14-methyl-hexa-decanoyl-ACP + NAD+  (cytosol)
   Genes: IEC_RS02285
   MetaNetX MNXR27712

51. 10-methyl-trans-undec-2-enoyl-ACPNAD+ oxidoreductase (A-specific), EC 1.3.1.9
   10-methyl-trans-undec-2-enoyl-ACP + H+ + NADH => 10-methyl-undecanoyl-ACP + NAD+  (cytosol)
   Genes: IEC_RS02285
   MetaNetX MNXR27722

52. 10-methyl-undecanoyl-ACPmalonyl-[acyl-carrier-protein] C-acyltransferase (decarboxylating), EC 2.3.1.41
   10-methyl-undecanoyl-ACP + H+ + Malonyl-[acyl-carrier protein] => 12-methyl-3-oxo-tridecanoyl-ACP + acyl carrier protein + CO2  (cytosol)
   Genes: IEC_RS02070 and IEC_RS02075
   MetaNetX MNXR47572

53. 12-methyl-3-oxo-tridecanoyl-ACPNADP+ oxidoreductase, EC 1.1.1.100
   12-methyl-3-oxo-tridecanoyl-ACP + H+ + NADPH <=> 12-methyl-3-hydroxy-tridecanoyl-ACP + NADP+  (cytosol)
   Genes: IEC_RS24055 or IEC_RS14780 or IEC_RS07610 or IEC_RS13180 or IEC_RS15955 or IEC_RS05755 or IEC_RS18900
   MetaNetX MNXR27700

54. 12-methyl-trans-tridec-2-enoyl-ACPNAD+ oxidoreductase (A-specific), EC 1.3.1.9
   12-methyl-trans-tridec-2-enoyl-ACP + H+ + NADH => 12-methyl-tridecanoyl-ACP + NAD+  (cytosol)
   Genes: IEC_RS02285
   MetaNetX MNXR27723

55. 12-methyl-tridecanoyl-ACPmalonyl-[acyl-carrier-protein] C-acyltransferase (decarboxylating), EC 2.3.1.41
   12-methyl-tridecanoyl-ACP + H+ + Malonyl-[acyl-carrier protein] => 14-methyl-3-oxo-pentadecanoyl-ACP + acyl carrier protein + CO2  (cytosol)
   Genes: IEC_RS02070 and IEC_RS02075
   MetaNetX MNXR47573

56. 14-methyl-3-oxo-pentadecanoyl-ACPNADP+ oxidoreductase, EC 1.1.1.100
   14-methyl-3-oxo-pentadecanoyl-ACP + H+ + NADPH <=> 14-methyl-3-hydroxy-pentadecanoyl-ACP + NADP+  (cytosol)
   Genes: IEC_RS13180 or IEC_RS07610 or IEC_RS14780 or IEC_RS24055 or IEC_RS18900 or IEC_RS05755 or IEC_RS15955
   MetaNetX MNXR27704

57. 14-methyl-trans-pentadec-2-enoyl-ACPNAD+ oxidoreductase (A-specific), EC 1.3.1.9
   14-methyl-trans-pentadec-2-enoyl-ACP + H+ + NADH => 14-methyl-pentadecanoyl-ACP + NAD+  (cytosol)
   Genes: IEC_RS02285
   MetaNetX MNXR27724

58. 4-methyl-trans-pent-2-enoyl-ACPNAD+ oxidoreductase (A-specific), EC 1.3.1.9
   4-methyl-trans-pent-2-enoyl-ACP + H+ + NADH => 4-methyl-pentanoyl-ACP + NAD+  (cytosol)
   Genes: IEC_RS02285
   MetaNetX MNXR27719

59. 4-methyl-pentanoyl-ACPmalonyl-[acyl-carrier-protein] C-acyltransferase (decarboxylating), EC 2.3.1.41
   4-methyl-pentanoyl-ACP + H+ + Malonyl-[acyl-carrier protein] => 6-methyl-3-oxo-heptanoyl-ACP + acyl carrier protein + CO2  (cytosol)
   Genes: IEC_RS02070 and IEC_RS02075
   MetaNetX MNXR47569

60. 6-methyl-3-oxo-heptanoyl-ACPNADP+ oxidoreductase, EC 1.1.1.100
   6-methyl-3-oxo-heptanoyl-ACP + H+ + NADPH <=> 6-methyl-3-hydroxy-heptanoyl-ACP + NADP+  (cytosol)
   Genes: IEC_RS15955 or IEC_RS05755 or IEC_RS18900 or IEC_RS24055 or IEC_RS14780 or IEC_RS07610 or IEC_RS13180
   MetaNetX MNXR27688

61. 6-methyl-trans-hept-2-enoyl-ACPNAD+ oxidoreductase (A-specific), EC 1.3.1.9
   6-methyl-trans-hept-2-enoyl-ACP + H+ + NADH => 6-methyl-heptanoyl-ACP + NAD+  (cytosol)
   Genes: IEC_RS02285
   MetaNetX MNXR27720

62. 6-methyl-heptanoyl-ACPmalonyl-[acyl-carrier-protein] C-acyltransferase (decarboxylating), EC 2.3.1.41
   6-methyl-heptanoyl-ACP + H+ + Malonyl-[acyl-carrier protein] => 8-methyl-3-oxo-nonanoyl-ACP + acyl carrier protein + CO2  (cytosol)
   Genes: IEC_RS02075 and IEC_RS02070
   MetaNetX MNXR47570

63. 8-methyl-3-oxo-nonanoyl-ACPNADP+ oxidoreductase, EC 1.1.1.100
   8-methyl-3-oxo-nonanoyl-ACP + H+ + NADPH <=> 8-methyl-3-hydroxy-nonanoyl-ACP + NADP+  (cytosol)
   Genes: IEC_RS13180 or IEC_RS24055 or IEC_RS14780 or IEC_RS07610 or IEC_RS05755 or IEC_RS18900 or IEC_RS15955
   MetaNetX MNXR27692

64. 8-methyl-trans-non-2-enoyl-ACPNAD+ oxidoreductase (A-specific), EC 1.3.1.9
   8-methyl-trans-non-2-enoyl-ACP + H+ + NADH => 8-methyl-nonanoyl-ACP + NAD+  (cytosol)
   Genes: IEC_RS02285
   MetaNetX MNXR27721

65. 8-methyl-nonanoyl-ACPmalonyl-[acyl-carrier-protein] C-acyltransferase (decarboxylating), EC 2.3.1.41
   8-methyl-nonanoyl-ACP + H+ + Malonyl-[acyl-carrier protein] => 10-methyl-3-oxo-undecanoyl-ACP + acyl carrier protein + CO2  (cytosol)
   Genes: IEC_RS02070 and IEC_RS02075
   MetaNetX MNXR47571

66. 10-methyl-3-oxo-undecanoyl-ACPNADP+ oxidoreductase, EC 1.1.1.100
   10-methyl-3-oxo-undecanoyl-ACP + H+ + NADPH <=> 10-methyl-3-hydroxy-undecanoyl-ACP + NADP+  (cytosol)
   Genes: IEC_RS14780 or IEC_RS24055 or IEC_RS07610 or IEC_RS13180 or IEC_RS15955 or IEC_RS05755 or IEC_RS18900
   MetaNetX MNXR27696

67. 3-hydroxyacyl-CoA dehydratase (3-hydroxyisobutyryl-CoA), EC 4.2.1.17
   2-Methylprop-2-enoyl-CoA + H2O => (S)-3-Hydroxyisobutyryl-CoA  (cytosol)
   Genes: WP_000025016.1 or IEC_RS18405 or WP_000914174.1 or WP_000454188.1 or WP_000911298.1 or WP_000776365.1
   MetaNetX MNXR32870

68. 3-hydroxyacyl-CoA ((R)-3-hydroxybutanoyl-CoA), EC 4.2.1.55
   (R)-3-hydroxybutanoyl-CoA(4-) <=> crotonoyl-CoA(4-) + H2O  (cytosol)
   Genes: WP_000939821.1 or IEC_RS00835 or WP_001067920.1 or IEC_RS02755
   MetaNetX MNXR154

69. 3-hydroxyacyl-CoA dehydratase (3-hydroxybutanoyl-CoA), EC 4.2.1.17
   (S)-3-hydroxybutanoyl-CoA(4-) <=> crotonoyl-CoA(4-) + H2O  (cytosol)
   Genes: IEC_RS18405 or WP_000914174.1 or WP_000454188.1 or WP_000025016.1 or WP_000776365.1 or WP_000911298.1
   MetaNetX MNXR1863

70. 2-Methylprop-2-enoyl-CoA (2-Methylbut-2-enoyl-CoA), EC 4.2.1.17
   2-methylcrotonoyl-CoA(4-) + H2O <=> (2S,3S)-3-hydroxy-2-methylbutanoyl-CoA(4-)  (cytosol)
   Genes: (WP_000911298.1 or WP_000776365.1 or WP_000025016.1 or WP_000454188.1 or WP_000914174.1 or IEC_RS18405) or IEC_RS20900
   MetaNetX MNXR1873

71. 3-hydroxyacyl-CoA dehydrogenase (2-Methylacetoacetyl-CoA), EC 1.1.1.35
   (2S,3S)-3-hydroxy-2-methylbutanoyl-CoA(4-) + NAD+ <=> 2-methylacetoacetyl-CoA(4-) + H+ + NADH  (cytosol)
   Genes: (IEC_RS20900 and (WP_000486399.1 or IEC_RS20900)) or (IEC_RS20900 or WP_000486399.1)
   MetaNetX MNXR2909

72. Fatty-Acid- Coenzyme A Ligase (Tetradecanoate), EC 6.2.1.3
   ATP + CoA + tetradecanoate (n-C14:0) => AMP + Diphosphate + Tetradecanoyl-CoA (n-C14:0CoA)  (cytosol)
   Genes: IEC_RS09460 or IEC_RS01735 or IEC_RS13520 or IEC_RS00815 or WP_000414726.1 or WP_000281987.1 or WP_000980193.1 or IEC_RS12520 or WP_001055206.1 or IEC_RS18415

73. C160 Fatty Acid Activation, EC 6.2.1.3
   ATP + CoA + Hexadecanoate (n-C16:0) => AMP + Palmitoyl-CoA (n-C16:0CoA) + Diphosphate  (cytosol)
   Genes: (IEC_RS00815 or WP_000414726.1 or IEC_RS01735 or IEC_RS13520 or IEC_RS09460 or IEC_RS18415 or WP_001055206.1 or WP_000281987.1 or WP_000980193.1 or IEC_RS12520) or IEC_RS08530

74. Fatty-Acid- Coenzyme A Ligase (Hexadecenoate)
   ATP + CoA + Hexadecenoate (n-C16:1) <=> AMP + Hexadecenoyl-CoA (n-C16:1CoA) + Diphosphate  (cytosol)
   Genes: IEC_RS13520 or IEC_RS01735 or IEC_RS09460 or WP_000414726.1 or IEC_RS00815 or WP_000281987.1 or WP_000980193.1 or IEC_RS12520 or IEC_RS18415 or WP_001055206.1
   MetaNetX MNXR99156

75. C180 Fatty Acid Activation, EC 6.2.1.3
   ATP + CoA + octadecanoate (n-C18:0) => AMP + Diphosphate + Stearoyl-CoA (n-C18:0CoA)  (cytosol)
   Genes: IEC_RS18415 or WP_001055206.1 or WP_000281987.1 or WP_000980193.1 or IEC_RS12520 or WP_000414726.1 or IEC_RS00815 or IEC_RS13520 or IEC_RS01735 or IEC_RS09460

76. C181 Fatty Acid Activation, EC 6.2.1.3
   ATP + CoA + octadecenoate (n-C18:1) => AMP + Octadecenoyl-CoA (n-C18:1CoA) + Diphosphate  (cytosol)
   Genes: WP_000414726.1 or IEC_RS00815 or IEC_RS09460 or IEC_RS13520 or IEC_RS01735 or WP_001055206.1 or IEC_RS18415 or WP_000281987.1 or WP_000980193.1 or IEC_RS12520

77. fatty-acid--CoA ligase (ANTEISO15), EC 6.2.1.3
   ATP + CoA + Fatty acid (Anteiso-C15:0) <=> fa4coa,Anteiso-C15:0 CoA Anteisopentadecanoyl-CoA + AMP + Diphosphate  (cytosol)
   Genes: WP_000281987.1 or WP_000980193.1 or IEC_RS12520 or IEC_RS18415 or WP_001055206.1 or IEC_RS13520 or IEC_RS01735 or IEC_RS09460 or WP_000414726.1 or IEC_RS00815
   MetaNetX MNXR27602

78. fatty-acid--CoA ligase (ANTEISO17), EC 6.2.1.3
   ATP + CoA + Fatty acid (Anteiso-C17:0) <=> fa12coa,Anteiso-C17:0 CoA Anteisoheptadecanoyl-CoA + AMP + Diphosphate  (cytosol)
   Genes: WP_000281987.1 or WP_000980193.1 or IEC_RS12520 or WP_001055206.1 or IEC_RS18415 or IEC_RS09460 or IEC_RS13520 or IEC_RS01735 or WP_000414726.1 or IEC_RS00815
   MetaNetX MNXR27605

79. fatty-acid--CoA ligase (ISO14), EC 6.2.1.3
   ATP + CoA + Fatty acid (Iso-C14:0) <=> AMP + fa1coa,Iso-C14:0 CoA Isotetradecanoyl-CoA + Diphosphate  (cytosol)
   Genes: WP_000980193.1 or WP_000281987.1 or IEC_RS12520 or WP_001055206.1 or IEC_RS18415 or IEC_RS09460 or IEC_RS01735 or IEC_RS13520 or IEC_RS00815 or WP_000414726.1
   MetaNetX MNXR27601

80. fatty-acid--CoA ligase (ISO15), EC 6.2.1.3
   ATP + CoA + Fatty acid (Iso-C15:0) <=> AMP + fa3coa,Iso-C15:0 CoA Isopentadecanoyl-CoA + Diphosphate  (cytosol)
   Genes: IEC_RS18415 or WP_001055206.1 or IEC_RS12520 or WP_000980193.1 or WP_000281987.1 or IEC_RS00815 or WP_000414726.1 or IEC_RS01735 or IEC_RS13520 or IEC_RS09460
   MetaNetX MNXR27603

81. fatty-acid--CoA ligase (ISO16), EC 6.2.1.3
   ATP + CoA + Fatty acid (iso-C16:0) <=> AMP + fa6coa,Iso-C16:0 CoA Isohexadecanoyl-CoA + Diphosphate  (cytosol)
   Genes: WP_001055206.1 or IEC_RS18415 or WP_000281987.1 or WP_000980193.1 or IEC_RS12520 or WP_000414726.1 or IEC_RS00815 or IEC_RS09460 or IEC_RS13520 or IEC_RS01735
   MetaNetX MNXR27604

82. fatty-acid--CoA ligase (ISO17), EC 6.2.1.3
   ATP + CoA + Fatty acid (Iso-C17:0) <=> AMP + fa11coa, Iso-C17:0 CoA Isoheptadecanoyl-CoA + Diphosphate  (cytosol)
   Genes: IEC_RS09460 or IEC_RS01735 or IEC_RS13520 or IEC_RS00815 or WP_000414726.1 or IEC_RS12520 or WP_000980193.1 or WP_000281987.1 or WP_001055206.1 or IEC_RS18415
   MetaNetX MNXR27606

83. 3-hydroxyacyl-CoA dehydrogenase (acetoacetyl-CoA), EC 1.1.1.35
   Acetoacetyl-CoA + H+ + NADH <=> (S)-3-hydroxybutanoyl-CoA(4-) + NAD+  (cytosol)
   Genes: ((WP_000486399.1 or IEC_RS20900) and IEC_RS20900) or (IEC_RS20900 or WP_000486399.1)
   MetaNetX MNXR2899

84. 3-hydroxyacyl-CoA dehydrogenase (3-oxohexanoyl-CoA), EC 1.1.1.35
   3-Oxohexanoyl-CoA + H+ + NADH <=> (S)-3-Hydroxyhexanoyl-CoA + NAD+  (cytosol)
   Genes: ((WP_000486399.1 or IEC_RS20900) and IEC_RS20900) or (WP_000486399.1 or IEC_RS20900)
   MetaNetX MNXR2901

85. 3-hydroxyacyl-CoA dehydrogenase (3-oxooctanoyl-CoA), EC 1.1.1.35
   3-Oxooctanoyl-CoA + H+ + NADH <=> (S)-3-Hydroxyoctanoyl-CoA + NAD+  (cytosol)
   Genes: (IEC_RS20900 and (IEC_RS20900 or WP_000486399.1)) or (WP_000486399.1 or IEC_RS20900)
   MetaNetX MNXR2902

86. 3-hydroxyacyl-CoA dehydratase (3-hydroxyoctanoyl-CoA), EC 4.2.1.17
   (S)-3-Hydroxyoctanoyl-CoA <=> H2O + trans-Oct-2-enoyl-CoA  (cytosol)
   Genes: WP_000025016.1 or WP_000454188.1 or WP_000914174.1 or IEC_RS18405 or WP_000911298.1 or WP_000776365.1
   MetaNetX MNXR1867

87. 3-hydroxyacyl-CoA dehydrogenase (3-oxodecanoyl-CoA), EC 1.1.1.35
   3-Oxodecanoyl-CoA + H+ + NADH <=> (S)-3-Hydroxydecanoyl-CoA + NAD+  (cytosol)
   Genes: ((WP_000486399.1 or IEC_RS20900) and IEC_RS20900) or (WP_000486399.1 or IEC_RS20900)
   MetaNetX MNXR2903

88. 3-hydroxyacyl-CoA dehydratase (3-hydroxydecanoyl-CoA), EC 4.2.1.17
   (S)-3-Hydroxydecanoyl-CoA <=> trans-Dec-2-enoyl-CoA + H2O  (cytosol)
   Genes: WP_000776365.1 or WP_000911298.1 or WP_000914174.1 or IEC_RS18405 or WP_000454188.1 or WP_000025016.1
   MetaNetX MNXR1868

89. 3-hydroxyacyl-CoA dehydrogenase (3-oxododecanoyl-CoA), EC 1.1.1.35
   3-Oxododecanoyl-CoA + H+ + NADH <=> (S)-3-Hydroxydodecanoyl-CoA + NAD+  (cytosol)
   Genes: ((WP_000486399.1 or IEC_RS20900) and IEC_RS20900) or (WP_000486399.1 or IEC_RS20900)
   MetaNetX MNXR2904

90. 3-hydroxyacyl-CoA dehydratase (3-hydroxydodecanoyl-CoA), EC 4.2.1.17
   (S)-3-Hydroxydodecanoyl-CoA <=> trans-Dodec-2-enoyl-CoA + H2O  (cytosol)
   Genes: WP_000776365.1 or WP_000911298.1 or IEC_RS18405 or WP_000914174.1 or WP_000454188.1 or WP_000025016.1
   MetaNetX MNXR1869

91. 3-hydroxyacyl-CoA dehydrogenase (3-oxotetradecanoyl-CoA), EC 1.1.1.35
   3-Oxotetradecanoyl-CoA + H+ + NADH <=> (S)-3-Hydroxytetradecanoyl-CoA + NAD+  (cytosol)
   Genes: ((IEC_RS20900 or WP_000486399.1) and IEC_RS20900) or (WP_000486399.1 or IEC_RS20900)
   MetaNetX MNXR2905

92. 3-hydroxyacyl-CoA dehydratase (3-hydroxytetradecanoyl-CoA), EC 4.2.1.17
   (S)-3-Hydroxytetradecanoyl-CoA <=> H2O + trans-Tetradec-2-enoyl-CoA  (cytosol)
   Genes: WP_000914174.1 or IEC_RS18405 or WP_000454188.1 or WP_000025016.1 or WP_000776365.1 or WP_000911298.1
   MetaNetX MNXR1870

93. 3-hydroxyacyl-CoA dehydrogenase (3-oxohexadecanoyl-CoA), EC 1.1.1.35
   3-oxopalmitoyl-CoA(4-) + H+ + NADH <=> (S)-3-Hydroxyhexadecanoyl-CoA + NAD+  (cytosol)
   Genes: (IEC_RS20900 and (WP_000486399.1 or IEC_RS20900)) or (WP_000486399.1 or IEC_RS20900)
   MetaNetX MNXR2906

94. 3-hydroxyacyl-CoA dehydratase (3-hydroxyhexadecanoyl-CoA), EC 4.2.1.17
   (S)-3-Hydroxyhexadecanoyl-CoA <=> H2O + trans-Hexadec-2-enoyl-CoA  (cytosol)
   Genes: WP_000025016.1 or WP_000454188.1 or IEC_RS18405 or WP_000914174.1 or WP_000911298.1 or WP_000776365.1
   MetaNetX MNXR1871

95. 3-hydroxyadipyl-CoA dehydrogenase (NADH), EC 1.1.1.35
   (3S)-3-Hydroxyadipyl-CoA + NAD+ => H+ + NADH + 3-Oxoadipyl-CoA  (cytosol)
   Genes: (IEC_RS20900 and (WP_000486399.1 or IEC_RS20900)) or (WP_000486399.1 or IEC_RS20900)
   MetaNetX MNXR60328

96. beta-ketoacyl-ACP synthase, EC 2.3.1.41
   Acetyl-ACP + H+ + Malonyl-[acyl-carrier protein] => acyl carrier protein + Acetoacetyl-ACP + CO2  (cytosol)
   Genes: IEC_RS02075 and IEC_RS02070
   MetaNetX MNXR83172

97. 3-oxoacyl-[acyl-carrier-protein] reductase (n-C4:0), EC 1.1.1.100
   Acetoacetyl-ACP + H+ + NADPH <=> (3R)-3-Hydroxyacyl-[acyl-carrier protein] + NADP+  (cytosol)
   Genes: IEC_RS13180 or IEC_RS07610 or IEC_RS14780 or IEC_RS24055 or IEC_RS18900 or IEC_RS05755 or IEC_RS15955
   MetaNetX MNXR74285

98. 3-hydroxyacyl-[acyl-carrier-protein] dehydratase (n-C4:0), EC 4.2.1.59
   (3R)-3-Hydroxyacyl-[acyl-carrier protein] => But-2-enoyl-[acyl-carrier protein] + H2O  (cytosol)
   MetaNetX MNXR71008

99. enoyl-[acyl-carrier-protein] reductase (NADH) (n-C4:0), EC 1.3.1.9
   But-2-enoyl-[acyl-carrier protein] + H+ + NADH => Butyryl-ACP (n-C4:0ACP) + NAD+  (cytosol)
   Genes: IEC_RS02285

100. 3-oxoacyl-[acyl-carrier-protein] synthase (n-C6:0), EC 2.3.1.41
   Butyryl-ACP (n-C4:0ACP) + H+ + Malonyl-[acyl-carrier protein] => 3-Oxohexanoyl-[acyl-carrier protein] + acyl carrier protein + CO2  (cytosol)
   Genes: IEC_RS02070 and IEC_RS02075
   MetaNetX MNXR81385

101. 3-oxoacyl-[acyl-carrier-protein] reductase (n-C6:0), EC 1.1.1.100
   3-Oxohexanoyl-[acyl-carrier protein] + H+ + NADPH <=> (R)-3-Hydroxyhexanoyl-[acyl-carrier protein] + NADP+  (cytosol)
   Genes: IEC_RS13180 or IEC_RS07610 or IEC_RS14780 or IEC_RS24055 or IEC_RS18900 or IEC_RS05755 or IEC_RS15955
   MetaNetX MNXR68190

102. 3-hydroxyacyl-[acyl-carrier-protein] dehydratase (n-C6:0), EC 4.2.1.59
   (R)-3-Hydroxyhexanoyl-[acyl-carrier protein] => H2O + trans-Hex-2-enoyl-[acyl-carrier protein]  (cytosol)
   MetaNetX MNXR68177

103. enoyl-[acyl-carrier-protein] reductase (NADH) (n-C6:0), EC 1.3.1.9
   H+ + NADH + trans-Hex-2-enoyl-[acyl-carrier protein] => Hexanoyl-ACP (n-C6:0ACP) + NAD+  (cytosol)
   Genes: IEC_RS02285
   MetaNetX MNXR68780

104. 3-oxoacyl-[acyl-carrier-protein] synthase (n-C8:0), EC 2.3.1.41
   H+ + Hexanoyl-ACP (n-C6:0ACP) + Malonyl-[acyl-carrier protein] => 3-Oxooctanoyl-[acyl-carrier protein] + acyl carrier protein + CO2  (cytosol)
   Genes: IEC_RS02070 and IEC_RS02075
   MetaNetX MNXR81386

105. 3-oxoacyl-[acyl-carrier-protein] reductase (n-C8:0), EC 1.1.1.100
   3-Oxooctanoyl-[acyl-carrier protein] + H+ + NADPH <=> (R)-3-Hydroxyoctanoyl-[acyl-carrier protein] + NADP+  (cytosol)
   Genes: IEC_RS13180 or IEC_RS07610 or IEC_RS14780 or IEC_RS24055 or IEC_RS18900 or IEC_RS05755 or IEC_RS15955
   MetaNetX MNXR68191

106. 3-hydroxyacyl-[acyl-carrier-protein] dehydratase (n-C8:0), EC 4.2.1.59
   (R)-3-Hydroxyoctanoyl-[acyl-carrier protein] => H2O + trans-Oct-2-enoyl-[acyl-carrier protein]  (cytosol)
   MetaNetX MNXR68178

107. enoyl-[acyl-carrier-protein] reductase (NADH) (n-C8:0), EC 1.3.1.9
   H+ + NADH + trans-Oct-2-enoyl-[acyl-carrier protein] => NAD+ + Octanoyl-ACP (n-C8:0ACP)  (cytosol)
   Genes: IEC_RS02285
   MetaNetX MNXR68782

108. 3-oxoacyl-[acyl-carrier-protein] synthase (n-C10:0), EC 2.3.1.41
   H+ + Malonyl-[acyl-carrier protein] + Octanoyl-ACP (n-C8:0ACP) => 3-Oxodecanoyl-[acyl-carrier protein] + acyl carrier protein + CO2  (cytosol)
   Genes: IEC_RS02070 and IEC_RS02075
   MetaNetX MNXR81380

109. 3-oxoacyl-[acyl-carrier-protein] reductase (n-C10:0), EC 1.1.1.100
   3-Oxodecanoyl-[acyl-carrier protein] + H+ + NADPH <=> (R)-3-Hydroxydecanoyl-[acyl-carrier protein] + NADP+  (cytosol)
   Genes: IEC_RS05755 or IEC_RS18900 or IEC_RS15955 or IEC_RS13180 or IEC_RS24055 or IEC_RS14780 or IEC_RS07610
   MetaNetX MNXR68183

110. 3-hydroxyacyl-[acyl-carrier-protein] dehydratase (n-C10:0), EC 4.2.1.59
   (R)-3-Hydroxydecanoyl-[acyl-carrier protein] => H2O + trans-Dec-2-enoyl-[acyl-carrier protein]  (cytosol)
   MetaNetX MNXR68167

111. enoyl-[acyl-carrier-protein] reductase (NADH) (n-C10:0), EC 1.3.1.9
   H+ + NADH + trans-Dec-2-enoyl-[acyl-carrier protein] => Decanoyl-ACP (n-C10:0ACP) + NAD+  (cytosol)
   Genes: IEC_RS02285
   MetaNetX MNXR68768

112. 3-oxoacyl-[acyl-carrier-protein] synthase (n-C12:0), EC 2.3.1.41
   Decanoyl-ACP (n-C10:0ACP) + H+ + Malonyl-[acyl-carrier protein] => 3-Oxododecanoyl-[acyl-carrier protein] + acyl carrier protein + CO2  (cytosol)
   Genes: IEC_RS02070 and IEC_RS02075
   MetaNetX MNXR81381

113. 3-oxoacyl-[acyl-carrier-protein] reductase (n-C12:0), EC 1.1.1.100
   3-Oxododecanoyl-[acyl-carrier protein] + H+ + NADPH <=> (R)-3-Hydroxydodecanoyl-[acyl-carrier protein] + NADP+  (cytosol)
   Genes: IEC_RS18900 or IEC_RS05755 or IEC_RS15955 or IEC_RS13180 or IEC_RS07610 or IEC_RS24055 or IEC_RS14780
   MetaNetX MNXR68184

114. 3-hydroxyacyl-[acyl-carrier-protein] dehydratase (n-C12:0), EC 4.2.1.59
   (R)-3-Hydroxydodecanoyl-[acyl-carrier protein] => H2O + trans-Dodec-2-enoyl-[acyl-carrier protein]  (cytosol)
   MetaNetX MNXR68168

115. enoyl-[acyl-carrier-protein] reductase (NADH) (n-C12:0), EC 1.3.1.9
   H+ + NADH + trans-Dodec-2-enoyl-[acyl-carrier protein] => Dodecanoyl-ACP (n-C12:0ACP) + NAD+  (cytosol)
   Genes: IEC_RS02285
   MetaNetX MNXR68770

116. 3-oxoacyl-[acyl-carrier-protein] synthase (n-C14:0), EC 2.3.1.41
   Dodecanoyl-ACP (n-C12:0ACP) + H+ + Malonyl-[acyl-carrier protein] => 3-Oxotetradecanoyl-[acyl-carrier protein] + acyl carrier protein + CO2  (cytosol)
   Genes: IEC_RS02075 and IEC_RS02070
   MetaNetX MNXR81382

117. 3-oxoacyl-[acyl-carrier-protein] reductase (n-C14:0), EC 1.1.1.100
   3-Oxotetradecanoyl-[acyl-carrier protein] + H+ + NADPH <=> (R)-3-Hydroxytetradecanoyl-[acyl-carrier protein] + NADP+  (cytosol)
   Genes: IEC_RS15955 or IEC_RS05755 or IEC_RS18900 or IEC_RS14780 or IEC_RS24055 or IEC_RS07610 or IEC_RS13180
   MetaNetX MNXR68185

118. 3-hydroxyacyl-[acyl-carrier-protein] dehydratase (n-C14:0), EC 4.2.1.59
   (R)-3-Hydroxytetradecanoyl-[acyl-carrier protein] => H2O + trans-Tetradec-2-enoyl-[acyl-carrier protein]  (cytosol)
   MetaNetX MNXR68170

119. enoyl-[acyl-carrier-protein] reductase (NADH) (n-C14:0), EC 1.3.1.9
   H+ + NADH + trans-Tetradec-2-enoyl-[acyl-carrier protein] => Myristoyl-ACP (n-C14:0ACP) + NAD+  (cytosol)
   Genes: IEC_RS02285
   MetaNetX MNXR68773

120. 3-oxoacyl-[acyl-carrier-protein] synthase (n-C16:0), EC 2.3.1.41
   H+ + Malonyl-[acyl-carrier protein] + Myristoyl-ACP (n-C14:0ACP) => 3-Oxohexadecanoyl-[acyl-carrier protein] + acyl carrier protein + CO2  (cytosol)
   Genes: IEC_RS02075 and IEC_RS02070
   MetaNetX MNXR81383

121. 3-oxoacyl-[acyl-carrier-protein] reductase (n-C16:0), EC 1.1.1.100
   3-Oxohexadecanoyl-[acyl-carrier protein] + H+ + NADPH <=> R-3-hydroxypalmitoyl-[acyl-carrier protein] + NADP+  (cytosol)
   Genes: IEC_RS07610 or IEC_RS14780 or IEC_RS24055 or IEC_RS13180 or IEC_RS15955 or IEC_RS18900 or IEC_RS05755
   MetaNetX MNXR68186

122. 3-hydroxyacyl-[acyl-carrier-protein] dehydratase (n-C16:0), EC 4.2.1.59
   R-3-hydroxypalmitoyl-[acyl-carrier protein] => H2O + trans-Hexadec-2-enoyl-[acyl-carrier protein]  (cytosol)
   MetaNetX MNXR68172

123. enoyl-[acyl-carrier-protein] reductase (NADH) (n-C16:0), EC 1.3.1.9
   H+ + NADH + trans-Hexadec-2-enoyl-[acyl-carrier protein] => NAD+ + Palmitoyl-ACP (n-C16:0ACP)  (cytosol)
   Genes: IEC_RS02285
   MetaNetX MNXR74372

124. 3-oxoacyl-[acyl-carrier-protein] synthase (n-C18:0), EC 2.3.1.41
   H+ + Malonyl-[acyl-carrier protein] + Palmitoyl-ACP (n-C16:0ACP) => 3-Oxooctadecanoyl-[acyl-carrier protein] + acyl carrier protein + CO2  (cytosol)
   Genes: IEC_RS02075 and IEC_RS02070
   MetaNetX MNXR79893

125. 3-oxoacyl-[acyl-carrier-protein] reductase (n-C18:0), EC 1.1.1.100
   3-Oxooctadecanoyl-[acyl-carrier protein] + H+ + NADPH <=> (R)-3-Hydroxyoctadecanoyl-[acyl-carrier protein] + NADP+  (cytosol)
   Genes: IEC_RS07610 or IEC_RS14780 or IEC_RS24055 or IEC_RS13180 or IEC_RS15955 or IEC_RS18900 or IEC_RS05755
   MetaNetX MNXR27735

126. 3-hydroxyacyl-[acyl-carrier-protein] dehydratase (n-C18:0), EC 4.2.1.59
   (R)-3-Hydroxyoctadecanoyl-[acyl-carrier protein] => H2O + trans-octadec-2-enoyl-[acyl-carrier protein]  (cytosol)
   MetaNetX MNXR27736

127. enoyl-[acyl-carrier-protein] reductase (NADH) (n-C18:0), EC 1.3.1.9
   H+ + NADH + trans-octadec-2-enoyl-[acyl-carrier protein] => NAD+ + Octadecanoyl-ACP (n-C18:0ACP)  (cytosol)
   Genes: IEC_RS02285
   MetaNetX MNXR27738

Genes: IEC_RS05755, IEC_RS18900, IEC_RS15955, IEC_RS13180, IEC_RS24055, IEC_RS14780, IEC_RS07610, IEC_RS02070, IEC_RS02075, IEC_RS02285, IEC_RS18405, WP_000914174.1, WP_000454188.1, WP_000025016.1, WP_000776365.1, WP_000911298.1, WP_000939821.1, IEC_RS00835, WP_001067920.1, IEC_RS02755, IEC_RS20900, IEC_RS09460, IEC_RS01735, IEC_RS13520, IEC_RS00815, WP_000414726.1, WP_000281987.1, WP_000980193.1, IEC_RS12520, WP_001055206.1, IEC_RS18415, IEC_RS08530, WP_000486399.1